Drug metabolism - other enzymes in Shewanella baltica (strain OS678)
Subsystem of Path2Models BMID000000142029, a genome-scale metabolic model of Shewanella baltica (strain OS678). It holds 1 reaction and 1 gene.
The model assigns no subsystems; reactions are grouped by the KEGG pathway of their KEGG reaction, so a group may be only a fragment of its pathway. Arrows are two-way because the pipeline did not curate directions.

1. S-Adenosyl-L-methionine:thiopurine S-methyltransferase, EC 2.1.1.67
   H(+) + 6-methylthiopurine + S-adenosyl-L-homocysteine <=> purine-6-thiol + S-adenosyl-L-methionine  (intracellular)
   Genes: MetaCyc_GJDB_4061_MONOMER